Indole alkaloid biosynthesis (AlexandruMihai18/Cellular-Signaling-Benchmark), a genome-scale metabolic model of an organism or community that the file does not name: subsystems with one or two reactions
The model file names no subsystems; reactions are grouped by the subsystem or pathway that their identifiers have in BiGG, VMH, KEGG or MetaCyc, so a group may be only a fragment of its pathway.

Tryptophan metabolism
- L-Tryptophan => Tryptamine in the indole alkaloid biosynthesis. rn:R00685, no gene assigned.

chanoclavine I aldehyde biosynthesis
- L-Tryptophan => 4-(3-Methylbut-2-enyl)-L-tryptophan in the indole alkaloid biosynthesis. rn:R01657, no gene assigned.
- 4-(3-Methylbut-2-enyl)-L-tryptophan => (2S)-2-(methylaminio)-3-[4-(3-methylbut-2-en-1-yl)-1H-indol-3-yl]propanoate in the indole alkaloid biosynthesis. rn:R10166, no gene assigned.

fumigaclavine biosynthesis
- (2R,7R)-4,6-dimethyl-6,11-diazatetracyclo[7.6.1.02,7.012,16]hexadeca-1(16),5,9,12,14-pentaen-6-ium => (2R,4R,7R)-4,6-dimethyl-6,11-diazatetracyclo[7.6.1.02,7.012,16]hexadeca-1(16),9,12,14-tetraen-6-ium in the indole alkaloid biosynthesis. rn:R10163, no gene assigned.

ergotamine biosynthesis
- Agroclavine => (2R,7R)-4,6-dimethyl-6,11-diazatetracyclo[7.6.1.02,7.012,16]hexadeca-1(16),3,5,9,12,14-hexaen-6-ium in the indole alkaloid biosynthesis. rn:R10229, no gene assigned.

beta-carboline biosynthesis
- Harmaline => Harmine in the indole alkaloid biosynthesis. rn:R08485, no gene assigned.